Phospholipid Biosynthesis CL(15:0cycw5/14:0/18:1(9Z)/18:1(9Z)) (SMP0001073, PW001057)

Organism: Escherichia coli
Category: Metabolite Pathway / Metabolic

Reactions and transport:
1. Water + 2 PGP(14:0(3-OH)/15:0) => 2 PG(14:0(3-OH)/15:0) + Phosphate; catalysed by phosphatidylglycerophosphatase (pgpB, pgpA)
2. Water + 2 PGP(14:0/15:0cyclo) => 2 PG(14:0/15:0cyclo) + Phosphate; catalysed by phosphatidylglycerophosphatase (pgpB, pgpA)
3. Water + 2 PGP(15:0cyclo/14:0) => 2 PG(15:0cyclo/14:0) + Phosphate; catalysed by phosphatidylglycerophosphatase (pgpB, pgpA)
4. Dihydroxyacetone phosphate + Hydrogen Ion + NADPH => NADP + Glycerol 3-phosphate; catalysed by glycerol-3-phosphate dehydrogenase (aerobic) (gpsA); EC 1.1.1.94
5. Acyl carrier protein (acpP) + Glycerol 3-phosphate => Acyl carrier protein (acpP) + LPA(18:1(9Z)/0:0); catalysed by Glycerol-3-phosphate acyltransferase (plsB)
6. LPA(18:1(9Z)/0:0) + Stearoyl-CoA => Coenzyme A + DG(19:1(9Z)/18:1(9Z)/0:0); catalysed by 1-acyl-sn-glycerol-3-phosphate acyltransferase (plsC)
7. Cytidine triphosphate + Hydrogen Ion + DG(19:1(9Z)/18:1(9Z)/0:0) => CDP-DG(19:1(9Z)/18:1(9Z)) + Pyrophosphate; catalysed by Phosphatidate cytidylyltransferase (cdsA)
8. CDP-DG(19:1(9Z)/18:1(9Z)) + Glycerol 3-phosphate => Cytidine monophosphate + Hydrogen Ion + PGP(18:1(9Z)/18:1(9Z)); catalysed by CDP-diacylglycerol--glycerol-3-phosphate 3-phosphatidyltransferase (pgsA)
9. CDP-DG(19:1(9Z)/18:1(9Z)) + L-Serine => Cytidine monophosphate + Hydrogen Ion + PS(19:iso/18:1(9Z)); catalysed by CDP-diacylglycerol--serine O-phosphatidyltransferase (pssA)
10. Acyl carrier protein (acpP) + LPA(18:1(9Z)/0:0) => Acyl carrier protein (acpP) + DG(19:1(9Z)/18:1(9Z)/0:0); catalysed by 1-acyl-sn-glycerol-3-phosphate acyltransferase (plsC)
11. Octadecenoyl-CoA (N-C18:1CoA) + Glycerol 3-phosphate => Coenzyme A + LPA(18:1(9Z)/0:0); catalysed by Glycerol-3-phosphate acyltransferase (plsB)
12. Water + PGP(14:0/14:0) => PG(14:0(3-OH)/15:0) + Phosphate; catalysed by phosphatidylglycerophosphatase (pgpB, pgpA)
13. Hydrogen Ion + PS(18:1(9Z)/18:1(9Z)) => Carbon dioxide + PE(18:1(9Z)/18:1(9Z)); catalysed by Phosphatidylserine decarboxylase proenzyme (psd)
14. PG(15:0cyclo/14:0(3-OH)) + PE(18:1(9Z)/18:1(9Z)) => Ethanolamine + CL(15:0cyclo/14:0/18:1(9Z)/18:1(9Z)); catalysed by cardiolipin synthase c (clsC)

Linked pathways:
glycolysis and pyruvate dehydrogenase (SMP00807)

Proteins:
1-acyl-sn-glycerol-3-phosphate acyltransferase (plsC, P26647); Glycerol-3-phosphate dehydrogenase [NAD(P)+] (gpsA, P0A6S7); Phosphatidylglycerophosphatase A (pgpA, P18200); CDP-diacylglycerol--serine O-phosphatidyltransferase (pssA, P23830); Acyl carrier protein (acpP, P0A6A8); Glycerol-3-phosphate acyltransferase (plsB, P0A7A7); CDP-diacylglycerol--glycerol-3-phosphate 3-phosphatidyltransferase (pgsA, P0ABF8); cardiolipin synthase c (clsC, P75919); Phosphatidate cytidylyltransferase (cdsA, P0ABG1); Phosphatidylserine decarboxylase proenzyme (psd, P0A8K1); Phosphatidylglycerophosphatase B (pgpB, P0A924)

Metabolites:
CDP-DG(19:1(9Z)/18:1(9Z)); CL(15:0cyclo/14:0/18:1(9Z)/18:1(9Z)); Carbon dioxide; Coenzyme A; Cytidine monophosphate; Cytidine triphosphate; DG(19:1(9Z)/18:1(9Z)/0:0); Dihydroxyacetone phosphate; Ethanolamine; Glycerol 3-phosphate; Hydrogen Ion; L-Serine; LPA(18:1(9Z)/0:0); NADP; NADPH; Octadecenoyl-CoA (N-C18:1CoA); PE(18:1(9Z)/18:1(9Z)); PG(14:0(3-OH)/15:0); PG(14:0/15:0cyclo); PG(15:0cyclo/14:0(3-OH)); PG(15:0cyclo/14:0); PGP(14:0(3-OH)/15:0); PGP(14:0/14:0); PGP(14:0/15:0cyclo); PGP(15:0cyclo/14:0); PGP(18:1(9Z)/18:1(9Z)); PS(18:1(9Z)/18:1(9Z)); PS(19:iso/18:1(9Z)); Phosphate; Pyrophosphate; Stearoyl-CoA; Water

Description:
Phospholipids are membrane components in E. coli. The major phospholipids of E. coli are phosphatidylethanolamine, phosphatidylglycerol, and cardiolipin. All phospholipids contain sn-glycerol-3-phosphate esterified with fatty acids at the sn-1 and sn-2 positions. The reaction starts from a glycerone phosphate (dihydroxyacetone phosphate) produced in glycolysis. The glycerone phosphate is transformed into an sn-glycerol 3-phosphate (glycerol 3 phosphate) by NADPH-driven glycerol-3-phosphate dehydrogenase. sn-Glycerol 3-phosphate is transformed to a 1-acyl-sn-glycerol 3-phosphate (lysophosphatidic acid). This can be achieved by an sn-glycerol-3-phosphate acyltransferase that interacts either with a long-chain acyl-CoA or with an acyl-[acp]. The 1-acyl-sn-glycerol 3-phosphate is transformed into a 1,2-diacyl-sn-glycerol 3-phosphate (phosphatidic acid) through a 1-acylglycerol-3-phosphate O-acyltransferase. This compound is then converted into a CPD-diacylglycerol through a CTP phosphatidate cytididyltransferase. CPD-diacylglycerol can be transformed either into an L-1-phosphatidylserine or an L-1-phosphatidylglycerol-phosphate through a phosphatidylserine synthase or a phosphatidylglycerophosphate synthase, respectively. The L-1-phosphatidylserine transforms into L-1-phosphatidylethanolamine through a phosphatidylserine decarboxylase. On the other hand, L-1-phosphatidylglycerol-phosphate gets transformed into an L-1-phosphatidyl-glycerol through a phosphatidylglycerophosphatase. These 2 products combine to produce a cardiolipin and an ethanolamine. The L-1 phosphatidyl-glycerol can also interact with cardiolipin synthase resulting in a glycerol and a cardiolipin.

References:
PMID 26443744, PMID 8041620, PMID 9278503, PMID 16738553, PMID 10074094, PMID 6251087, PMID 6997313, PMID 1557036, PMID 2995358, PMID 2002065, PMID 9205837, PMID 3042771, PMID 7610040, PMID 3003065, PMID 8195097, PMID 9097040, PMID 2846511, PMID 8940025